Lipid Metabolism in an organism or community that the file does not name
Subsystem of SRR9222241.asm1 (Gibbons-Lab/2021_microbiome_course_data), a genome-scale metabolic model of an organism or community that the file does not name. It holds 7 reactions and 5 genes.
The model file names no subsystems; reactions are grouped by the subsystem or pathway that their identifiers have in BiGG, VMH, KEGG or MetaCyc, so a group may be only a fragment of its pathway.

1. Glycerate kinase (GLYCK_1)
   ATP + (R)-Glycerate → 3-Phospho-D-glycerate + ADP + H+  (cytosol)
   Genes: k79_108_94

2. Glycerophosphodiester phosphodiesterase (Glycerophosphocholine) (GPDDA1_1)
   Sn-Glycero-3-phosphocholine + H2O → Choline + Glycerol 3-phosphate + H+  (extracellular space)
   Genes: k79_41_23 or k79_47_20

3. Glycerophosphodiester phosphodiesterase (Glycerophosphoethanolamine) (GPDDA2_1)
   Glycerophosphoglycerol + H2O → Glycerol 3-phosphate + Glycerol + H+  (extracellular space)
   Genes: k79_41_23 or k79_47_20

4. Glycerophosphodiester phosphodiesterase (Glycerophosphoserine) (GPDDA3_1)
   Glycerophosphoserine + H2O → Glycerol 3-phosphate + H+ + L-Serine  (extracellular space)
   Genes: k79_41_23 or k79_47_20

5. Glycerophosphodiester phosphodiesterase (Glycerophosphoglycerol) (GPDDA4_1)
   Glycerophosphoglycerol [extracellular space] + H2O [cytosol] → Glycerol 3-phosphate [cytosol] + Glycerol [cytosol] + H+ [cytosol]
   Genes: k79_41_23 or k79_47_20

6. Glycerol kinase (reversible) (GLYK1)
   ATP + Glycerol → ADP + Glycerol 3-phosphate + H+  (cytosol)
   Genes: k79_32_42

7. NAD diphosphatase, peroxisomal (NADDPp_1)
   H2O + NAD+ ⇌ AMP + NMN + 2 H+  (cytosol)
   Genes: k79_113_200